Pyruvate metabolism in Bifidobacterium breve MCC 1340
Subsystem of AGORA2 Bifidobacterium breve MCC 1340, a genome-scale metabolic model of Bifidobacterium breve MCC 1340, version 2.01. It holds 13 reactions and 13 genes.

1. aldehyde dehydrogenase (aminoacetaldehyde, nad[c]), EC 1.2.1.3
   Aminoacetaldehyde + Water + Nicotinamide adenine dinucleotide ⇌ Glycine + 2 proton + Nicotinamide adenine dinucleotide - reduced  (cytosol)
   Genes: BBM1340_RS05585

2. acetaldehyde dehydrogenase (acetylating), EC 1.2.1.10
   Acetaldehyde + Coenzyme A + Nicotinamide adenine dinucleotide ⇌ Acetyl-CoA + proton + Nicotinamide adenine dinucleotide - reduced  (cytosol)
   Genes: BBM1340_RS01050

3. Acetyl-CoA:carbon-dioxide ligase (ADP-forming), EC 6.4.1.2
   Acetyl-CoA + Carboxybiotin-carboxyl-carrier protein → Holocarboxylase (biotin covalent bound to Lys residue of apoC) + Malonyl-CoA  (cytosol)
   Genes: BBM1340_RS00650 and BBM1340_RS00650

4. phosphotransacetylase, EC 2.3.1.8
   Acetyl-CoA + hydrogenphosphate ⇌ Acetyl phosphate + Coenzyme A  (cytosol)
   Genes: BBM1340_RS09560

5. acetate kinase, EC 2.7.2.1
   Acetate + ATP ⇌ Acetyl phosphate + ADP  (cytosol)
   Genes: BBM1340_RS09565

6. acylphosphatase (2), EC 3.6.1.7
   Acetyl phosphate + Water → Acetate + proton + hydrogenphosphate  (cytosol)
   Genes: BBM1340_RS07640

7. 2-Oxogluterate synthase, EC 1.2.4.2, 1.8.1.4, 2.3.1.61
   Carbon dioxide + Nicotinamide adenine dinucleotide - reduced + Succinyl-CoA → 2-Oxoglutarate + Coenzyme A + Nicotinamide adenine dinucleotide  (cytosol)
   Genes: BBM1340_RS05000

8. alcohol dehydrogenase (glycerol), EC 1.1.1.1
   D-Glyceraldehyde + proton + Nicotinamide adenine dinucleotide - reduced ⇌ Glycerol + Nicotinamide adenine dinucleotide  (cytosol)
   Genes: BBM1340_RS01050

9. L-Lactate dehydrogenase, irreversible
   2 Ferricytochrome c + L-lactate → 2 Ferrocytochrome C + 2 proton + Pyruvate  (cytosol)
   Genes: BBM1340_RS07020 or BBM1340_RS07705

10. pyruvate formate lyase, EC 2.3.1.54
   Coenzyme A + Pyruvate → Acetyl-CoA + Formate  (cytosol)
   Genes: BBM1340_RS02190 or BBM1340_RS02195

11. L-Lactate dehydrogenase (ubiquinone), EC 1.1.2.3
   L-lactate + Ubiquinone-8 → Pyruvate + Ubiquinol-8  (cytosol)
   Genes: BBM1340_RS07020 or BBM1340_RS07705

12. L-Lactate dehydrogenase (menaquinone), EC 1.1.2.3
   L-lactate + Menaquinone 8 → Menaquinol 8 + Pyruvate  (cytosol)
   Genes: BBM1340_RS07705 or BBM1340_RS07020

13. phosphoenolpyruvate carboxylase, reversible, EC 4.1.1.31
   proton + Oxaloacetate + hydrogenphosphate ⇌ Carbon dioxide + Water + Phosphoenolpyruvate  (cytosol)
   Genes: BBM1340_RS03565 or BBM1340_RS03610

Genes: BBM1340_RS05585, BBM1340_RS01050, BBM1340_RS00650, BBM1340_RS09565, BBM1340_RS07640, BBM1340_RS05000, BBM1340_RS07020, BBM1340_RS07705, BBM1340_RS02190, BBM1340_RS02195, BBM1340_RS03565, BBM1340_RS03610, BBM1340_RS09560